Methionine and cysteine metabolism in Staphylococcus aureus O46
Subsystem of AGORA2 Staphylococcus aureus O46, a genome-scale metabolic model of Staphylococcus aureus O46, version 2.01. It holds 19 reactions and 21 genes.

1. Methyltransferase (5MTHCYST), EC 2.1.1.-
   5 Methyltetrahydropteroyltri L glutamate + S-Adenosyl-L-homocysteine + H+ ⇌ S-Adenosyl-L-methionine + Tetrahydropteroyltri L glutamate  (cytosol)
   Genes: SAO46_RS01940
   MetaNetX MNXR29256

2. S-adenosylhomocysteine nucleosidase reversible (AHCYSNS_r), EC 3.2.2.9
   S-Adenosyl-L-homocysteine + H2O ⇌ Adenine + S-Ribosyl-L-homocysteine  (cytosol)
   Genes: SAO46_RS08220 and SAO46_RS08220
   MetaNetX MNXR579

3. S-ribosylhomocysteine cleavage enzyme (RHCCE), EC 4.4.1.21
   S-Ribosyl-L-homocysteine → 4,5-dihydroxy-2,3-pentanedione + L-homocysteine  (cytosol)
   Genes: SAO46_RS11190
   MetaNetX MNXR4623

4. Cystathionine Beta-Synthase (CYSTS), EC 4.2.1.22
   L-homocysteine + L-serine → L-cystathionine + H2O  (cytosol)
   Genes: 948563.3.1796_8.peg or 948563.3.1905_5.peg
   Rhea 10115; KEGG R01290; MetaNetX MNXR97019

5. Cystathionine G-Lyase (CYSTGL), EC 4.4.1.1
   L-cystathionine + H2O → 2-Oxobutanoate + L-cysteine + Ammonium  (cytosol)
   Genes: SAO46_RS02515
   Rhea 14008; KEGG R01001; MetaNetX MNXR97012

6. O-succinylhomoserine lyase (elimination), reversible (SHSL4r), EC 4.2.99.9
   H2O + O-Succinyl-L-homoserine ⇌ 2-Oxobutanoate + H+ + Ammonium + Succinate  (cytosol)
   Genes: SAO46_RS01955
   MetaNetX MNXR84197

7. O-succinylhomoserine lyase reversible (SHSL1r), EC 4.2.99.9
   L-cysteine + O-Succinyl-L-homoserine ⇌ L-cystathionine + H+ + Succinate  (cytosol)
   Genes: SAO46_RS01955
   MetaNetX MNXR15065

8. cystathionine b-lyase (CYSTL), EC 4.4.1.8
   L-cystathionine + H2O → L-homocysteine + Ammonium + Pyruvate  (cytosol)
   Genes: 948563.3.1442_18.peg
   MetaNetX MNXR93712

9. Methionine Synthase (METS), EC 2.1.1.13
   5-Methyltetrahydrofolate + L-homocysteine → H+ + L-methionine + 5,6,7,8-Tetrahydrofolate  (cytosol)
   Rhea 11175; KEGG R00946; MetaNetX MNXR101481

10. Methionine Adenosyltransferase (METAT), EC 2.5.1.6
   ATP + H2O + L-methionine → S-Adenosyl-L-methionine + phosphate + Diphosphate  (cytosol)
   Genes: SAO46_RS09195
   Rhea 21083; KEGG R00177; MetaNetX MNXR101407

11. L-methionine-S-oxide reductase, reversible (METSOXR1r), EC 1.8.4.13, 1.8.4.14
   L-Methionine Sulfoxide + Reduced thioredoxin ⇌ H2O + L-methionine + Oxidized thioredoxin  (cytosol)
   Genes: SAO46_RS05460 or SAO46_RS07335
   MetaNetX MNXR83306

12. cysteine synthase (Thiosulfate) (CYSS3r), EC 2.5.1.47
   O-Acetyl-L-serine + Reduced thioredoxin + thiosulfate(2-) ⇌ Acetate + L-cysteine + H+ + Sulfite + Oxidized thioredoxin  (cytosol)
   Genes: SAO46_RS00370 or SAO46_RS02825
   MetaNetX MNXR82091

13. Cysteine Desulfhydrase (CYSDS), EC 4.4.1.1
   L-cysteine + H2O → Hydrogen sulfide + Ammonium + Pyruvate  (cytosol)
   Genes: SAO46_RS02515 or SAO46_RS01950
   MetaNetX MNXR82085

14. cysteine synthase (CYSS), EC 2.5.1.47
   O-Acetyl-L-serine + Hydrogen sulfide → Acetate + L-cysteine + H+  (cytosol)
   Genes: 948563.3.1796_8.peg or 948563.3.1905_5.peg
   MetaNetX MNXR30965

15. O-Acetyl-L-homoserine succinate-lyase (adding cysteine) (METB1), EC 2.5.1.48
   O-Acetyl-L-homoserine + L-cysteine → Acetate + L-cystathionine + H+  (cytosol)
   Genes: 948563.3.1441.peg
   MetaNetX MNXR79604

16. 5 methyltetrahydropteroyltriglutamate homocysteine S methyltransferase (MTHPTGHM), EC 2.1.1.14
   5 Methyltetrahydropteroyltri L glutamate + L-homocysteine → L-methionine + Tetrahydropteroyltri L glutamate  (cytosol)
   Genes: 948563.3.1444_18.peg
   MetaNetX MNXR7613

17. homoserine O-trans-acetylase (HSERTA), EC 2.3.1.31
   Acetyl-CoA + L-homoserine ⇌ O-Acetyl-L-homoserine + CoA  (cytosol)
   Genes: 948563.3.701.peg
   MetaNetX MNXR3046

18. Serine acetyltransferase (EC 2.3.1.30) (SERATi)
   Acetyl-CoA + L-serine → O-Acetyl-L-serine + CoA  (cytosol)
   Genes: 948563.3.153_3.peg or 948563.3.966_1.peg
   MetaNetX MNXR4808

19. L-Serine Ammonia-Lyase Ec:4.3.1.17 (r0060)
   L-serine → Ammonium + Pyruvate  (cytosol)
   Genes: SAO46_RS13330 and SAO46_RS13325
   MetaNetX MNXR84190